Achromobacter xylosoxidans GCF_002192695.1 (cristalzucsd/Achromobacter_xylosoxidans): Cofactor and Prosthetic Group Biosynthesis
Organism: Achromobacter xylosoxidans
174 reactions and 132 genes.
The model file names no subsystems; reactions are grouped by the subsystem or pathway that their identifiers have in BiGG, VMH, KEGG or MetaCyc, so a group may be only a fragment of its pathway.

1. 3,4-Dihydroxy-2-butanone-4-phosphate synthase, EC 4.1.99.12
   D-Ribulose 5-phosphate -> H+ + 3,4-dihydroxy-2-butanone 4-phosphate + Formate  (cytoplasm)
   Genes: G_WP_088142632__46__1 or G_WP_088143601__46__1

2. Riboflavin synthase, EC 2.5.1.9, 2.5.1.78
   4-(1-D-Ribitylamino)-5-aminouracil + 3,4-dihydroxy-2-butanone 4-phosphate -> 6,7-Dimethyl-8-(1-D-ribityl)lumazine + Phosphate + 2 H2O  (cytoplasm)
   Genes: G_WP_088139991__46__1 or G_WP_088142633__46__1

3. Riboflavin synthase, EC 2.5.1.9
   2 6,7-Dimethyl-8-(1-D-ribityl)lumazine -> 4-(1-D-Ribitylamino)-5-aminouracil + Riboflavin  (cytoplasm)
   Genes: G_WP_088139991__46__1

4. Riboflavin kinase, EC 2.7.1.26
   ATP + Riboflavin -> H+ + ADP + FMN  (cytoplasm)
   Genes: G_WP_054456020__46__1

5. FMN adenylyltransferase, EC 2.7.7.2
   H+ + ATP + FMN -> Diphosphate + FAD  (cytoplasm)
   Genes: G_WP_054456020__46__1

6. FMN reductase, EC 1.5.1.41, 1.5.1.42, 1.5.1.36, 1.5.1.39, 1.5.1.-
   H+ + FMN + NADH -> NAD+ + Reduced FMN  (cytoplasm)
   Genes: G_WP_088139549__46__1 or G_WP_088143802__46__1

7. FMN reductase, EC 1.5.1.38, 1.5.1.39, 1.5.1.-
   H+ + FMN + NADPH -> NADP+ + Reduced FMN  (cytoplasm)
   Genes: G_WP_088143802__46__1

8. Flavin reductase, EC 1.5.1.41, 1.5.1.30
   H+ + Riboflavin + NADPH -> NADP+ + Reduced riboflavin  (cytoplasm)
   Genes: G_WP_088139549__46__1

9. Flavin reductase (NAD), EC 1.5.1.41, 1.5.1.36
   H+ + Riboflavin + NADH -> NAD+ + Reduced riboflavin  (cytoplasm)
   Genes: G_WP_088139549__46__1

10. Glutathione oxidoreductase, EC 1.8.1.7
   H+ + NADPH + Oxidized glutathione <-> 2 Reduced glutathione + NADP+  (cytoplasm)
   Genes: G_WP_088139821__46__1

11. Formaldehyde glutathione ligase (spontaneous), EC 4.4.1.22
   Reduced glutathione + Formaldehyde <-> Hydroxymethylglutathione  (cytoplasm)
   Genes: none (spontaneous)

12. Formaldehyde dehydrogenase, EC 1.1.1.284
   NAD+ + Hydroxymethylglutathione <-> H+ + S-Formylglutathione + NADH  (cytoplasm)
   Genes: G_WP_059377025__46__1

13. S-Formylglutathione hydralase, EC 3.1.2.12
   H2O + S-Formylglutathione -> H+ + Reduced glutathione + Formate  (cytoplasm)
   Genes: G_WP_088143728__46__1 or G_WP_088143728__46__1

14. Hydroxymethylpyrimidine kinase (ATP), EC 2.7.1.49
   ATP + 4-Amino-5-hydroxymethyl-2-methylpyrimidine -> H+ + 4-Amino-2-methyl-5-phosphomethylpyrimidine + ADP  (cytoplasm)
   Genes: G_WP_088138080__46__1 or G_WP_088138215__46__1

15. Phosphomethylpyrimidine kinase, EC 2.7.4.7
   4-Amino-2-methyl-5-phosphomethylpyrimidine + ATP -> ADP + 2-Methyl-4-amino-5-hydroxymethylpyrimidine diphosphate  (cytoplasm)
   Genes: G_WP_088138080__46__1 or G_WP_088138215__46__1

16. Thiamine-phosphate diphosphorylase, EC 2.5.1.3
   H+ + 2-Methyl-4-amino-5-hydroxymethylpyrimidine diphosphate + 4-Methyl-5-(2-phosphoethyl)-thiazole -> Diphosphate + Thiamin monophosphate  (cytoplasm)
   Genes: G_WP_088138216__46__1

17. Thiamine-phosphate kinase, EC 2.7.4.16
   ATP + Thiamin monophosphate -> Thiamine diphosphate + ADP  (cytoplasm)
   Genes: G_WP_088142635__46__1

18. NAD kinase, EC 2.7.1.23
   NAD+ + ATP -> H+ + ADP + NADP+  (cytoplasm)
   Genes: G_WP_054450031__46__1

19. Isochorismate synthase, EC 5.4.4.2
   Chorismate -> Isochorismate  (cytoplasm)
   Genes: G_WP_088138480__46__1

20. Isochorismatase, EC 3.3.2.1
   Isochorismate + H2O -> Pyruvate + 2,3-Dihydro-2,3-dihydroxybenzoate  (cytoplasm)
   Genes: G_WP_088138221__46__1 or G_WP_088138452__46__1

21. 1-deoxy-D-xylulose 5-phosphate synthase, EC 2.2.1.7
   H+ + Glyceraldehyde 3-phosphate + Pyruvate -> 1-deoxy-D-xylulose 5-phosphate + CO2  (cytoplasm)
   Genes: G_WP_088139289__46__1

22. Thiazole phosphate synthesis
   IscS with bound sulfur + H+ + 1-deoxy-D-xylulose 5-phosphate + ATP + Dehydroglycine + NADPH -> Diphosphate + NADP+ + 2 H2O + 4-Methyl-5-(2-phosphoethyl)-thiazole + AMP + IscS sulfur acceptor protein + CO2  (cytoplasm)
   Genes: G_WP_088141192__46__1 and G_WP_059378175__46__1

23. ISC Cysteine desulfuration
   L-Cysteine + IscS sulfur acceptor protein -> IscS with bound sulfur + L-Alanine  (cytoplasm)
   Genes: G_WP_088141192__46__1

24. Alanine transaminase
   Pyridoxal 5'-phosphate + L-Alanine -> Pyridoxamine 5'-phosphate + Pyruvate  (cytoplasm)
   Genes: G_WP_088143582__46__1 or G_WP_088139070__46__1 or G_WP_088138286__46__1

25. Pyridoxamine 5'-phosphate oxidase, EC 1.4.3.5
   O2 + Pyridoxamine 5'-phosphate + H2O -> Pyridoxal 5'-phosphate + Ammonium + Hydrogen peroxide  (cytoplasm)
   Genes: G_WP_088138487__46__1

26. D-alanine transaminase
   Pyridoxal 5'-phosphate + D-Alanine -> Pyridoxamine 5'-phosphate + Pyruvate  (cytoplasm)
   Genes: G_WP_088138286__46__1 or G_WP_088143582__46__1 or G_WP_088139070__46__1

27. Hypothetical enyme, EC 3.1.3.74
   Pyridoxamine 5'-phosphate + H2O -> Pyridoxamine + Phosphate  (cytoplasm)
   Genes: G_WP_088143220__46__1

28. Pyridoxal 5-phosphate phosphatase, EC 3.1.3.74
   Pyridoxal 5'-phosphate + H2O -> Phosphate + Pyridoxal  (cytoplasm)
   Genes: G_WP_088143220__46__1

29. 8-amino-7-oxononanoate synthase, EC 2.3.1.47
   Pimeloyl-[acyl-carrier protein] + L-Alanine -> 8-Amino-7-oxononanoate + CO2 + Acyl carrier protein  (cytoplasm)
   Genes: G_WP_179215165__46__1

30. Adenosylmethionine-8-amino-7-oxononanoate transaminase, EC 2.6.1.62
   S-Adenosyl-L-methionine + 8-Amino-7-oxononanoate <-> 7,8-Diaminononanoate + S-Adenosyl-4-methylthio-2-oxobutanoate  (cytoplasm)
   Genes: G_WP_088141575__46__1

31. Dethiobiotin synthase, EC 6.3.3.3
   ATP + 7,8-Diaminononanoate + CO2 -> 3 H+ + ADP + Phosphate + Dethiobiotin  (cytoplasm)
   Genes: G_WP_088141577__46__1

32. Biotin synthase
   S-Adenosyl-L-methionine + [2Fe-2S] iron-sulfur cluster + Dethiobiotin -> H+ + L-Methionine + 5'-Deoxyadenosine + [2Fe-1S] desulfurated iron-sulfur cluster + Biotin  (cytoplasm)
   Genes: G_WP_088142403__46__1

33. ISC [2Fe-2S] regeneration
   IscS with bound sulfur + [2Fe-1S] desulfurated iron-sulfur cluster + IscU scaffold protein -> IscU with bound [2Fe-2S] cluster + 4 H+ + IscS sulfur acceptor protein  (cytoplasm)
   Genes: G_WP_088141192__46__1 and G_WP_054456111__46__1

34. ISC [2Fe-2S] Synthesis II
   IscU with bound [2Fe-2S] cluster + 2 IscS with bound sulfur + FADH2 + 2 Fe2+ -> 6 H+ + IscU with two bound [2Fe-2S] clusters + 2 IscS sulfur acceptor protein + FAD  (cytoplasm)
   Genes: G_WP_088141192__46__1 and G_WP_054456111__46__1

35. ISC [4Fe-4S] Reduction
   2 H+ + FADH2 + IscU with two bound [2Fe-2S] clusters -> IscU with bound [4Fe-4S] cluster + FAD  (cytoplasm)
   Genes: G_WP_054456111__46__1

36. ISC [4Fe-4S] Transfer
   4 H+ + IscU with bound [4Fe-4S] cluster -> IscU scaffold protein + [4Fe-4S] iron-sulfur cluster  (cytoplasm)
   Genes: G_WP_013394595__46__1 and G_WP_054456111__46__1

37. Iron-sulfur cluster damage (peroxide, spontaneous)
   2 H+ + Hydrogen peroxide + 2 [4Fe-4S] iron-sulfur cluster -> 2 Iron (Fe3+) + 2 H2O + 2 [3Fe-4S] damaged iron-sulfur cluster  (cytoplasm)
   Genes: none (spontaneous)

38. Iron-sulfur cluster repair
   Fe2+ + [3Fe-4S] damaged iron-sulfur cluster -> [4Fe-4S] iron-sulfur cluster  (cytoplasm)

39. Iron-sulfur cluster damage (nitrous oxide, spontaneous)
   2 H+ + 2 Nitric oxide + 2 [4Fe-4S] iron-sulfur cluster -> Nitrous oxide + 2 Iron (Fe3+) + H2O + 2 [3Fe-4S] damaged iron-sulfur cluster  (cytoplasm)
   Genes: none (spontaneous)

40. Fe(III) reduction
   FADH2 + 2 Iron (Fe3+) -> 2 H+ + 2 Fe2+ + FAD  (cytoplasm)
   Genes: G_WP_088139549__46__1

41. Ferrochelatase, EC 4.99.1.1
   Protoporphyrin + Fe2+ -> 2 H+ + Protoheme  (cytoplasm)
   Genes: G_WP_088138953__46__1

42. Heme O synthase, EC 2.5.1.-
   Farnesyl diphosphate + H2O + Protoheme -> Diphosphate + Heme O  (cytoplasm)
   Genes: G_WP_088143736__46__1

43. ISC [2Fe-2S] Synthesis
   2 IscS with bound sulfur + FADH2 + 2 Fe2+ + IscU scaffold protein -> IscU with bound [2Fe-2S] cluster + 6 H+ + 2 IscS sulfur acceptor protein + FAD  (cytoplasm)
   Genes: G_WP_088141192__46__1 and G_WP_054456111__46__1

44. ISC [2Fe-2S] Transfer
   IscU with bound [2Fe-2S] cluster + 4 H+ -> [2Fe-2S] iron-sulfur cluster + IscU scaffold protein  (cytoplasm)
   Genes: G_WP_013394595__46__1 and G_WP_054456111__46__1

45. Sirohydrochlorin ferrochelatase, EC 4.99.1.4
   Fe2+ + Sirohydrochlorin -> 3 H+ + Siroheme  (cytoplasm)
   Genes: G_WP_088142278__46__1

46. Lipoate synthase
   Octanoate (protein bound) + H+ + NAD+ + 2 S-Adenosyl-L-methionine + [4Fe-4S] iron-sulfur cluster -> 2 L-Methionine + 2 5'-Deoxyadenosine + 2 Fe2+ + Lipoate (protein bound) + [2Fe-2S] iron-sulfur cluster + NADH  (cytoplasm)
   Genes: G_WP_088143385__46__1

47. 5'-deoxyadenosine nuclosidase
   5'-Deoxyadenosine + H2O -> 5'-deoxyribose + Adenine  (cytoplasm)

48. SUF [2Fe-2S] regeneration
   SufSE with bound sulfur + ATP + H2O + [2Fe-1S] desulfurated iron-sulfur cluster + SufBCD scaffold complex -> 5 H+ + SufBCD with bound [2Fe-2S] cluster + ADP + Phosphate + SufSE sulfur acceptor complex  (cytoplasm)
   Genes: G_WP_088142321__46__1

49. SUF [2Fe-2S] Transfer
   4 H+ + SufBCD with bound [2Fe-2S] cluster -> SufBCD scaffold complex + [2Fe-2S] iron-sulfur cluster  (cytoplasm)
   Genes: G_WP_013394595__46__1

50. SUF Cysteine desulfuration
   L-Cysteine + SufSE sulfur acceptor complex -> SufSE with bound sulfur + L-Alanine  (cytoplasm)
   Genes: G_WP_088139303__46__1

51. MoaD sulfuration (nadh, assumed)
   IscS with bound sulfur + MoaD Protein with bound AMP + NADH -> NAD+ + MoaD Protein with thiocarboxylate + AMP + IscS sulfur acceptor protein  (cytoplasm)
   Genes: G_WP_054451574__46__1 and G_WP_088141192__46__1

52. Molybdopterin synthase
   Cyclic pyranopterin monophosphate + Copper + 2 MoaD Protein with thiocarboxylate -> 5 H+ + Molybdopterin + 2 MoaD Protein with carboxylate  (cytoplasm)
   Genes: G_WP_088138484__46__1

53. Molybdopterin synthase sulfurylase
   H+ + ATP + MoaD Protein with carboxylate -> MoaD Protein with bound AMP + Diphosphate  (cytoplasm)
   Genes: G_WP_059378175__46__1

54. Molybdopterin adenylyltransferase, EC 2.7.7.75
   H+ + Molybdopterin + ATP -> Adenylated molybdopterin + Diphosphate  (cytoplasm)
   Genes: G_WP_088142266__46__1

55. Molybdenum cofactor synthase
   2 H+ + Adenylated molybdopterin + Molybdate -> Copper + H2O + AMP + Molybdenum cofactor  (cytoplasm)
   Genes: G_WP_088142395__46__1

56. Bis-molybdenum cofactor synthase
   Adenylated molybdopterin + Molybdenum cofactor -> Bis-molybdenum cofactor + Copper + AMP  (cytoplasm)
   Genes: G_WP_088142395__46__1

57. Molybdopterin guanine dinucleotide synthase
   H+ + GTP + Molybdenum cofactor -> Molybdopterin guanine dinucleotide + Diphosphate  (cytoplasm)

58. Molybdopterin cytidine dinucleotide synthase
   H+ + CTP + Molybdenum cofactor -> Diphosphate + Molybdopterin cytosine dinucleotide  (cytoplasm)

59. Tungsten pterin cofactor synthase
   2 H+ + Adenylated molybdopterin + Tungstate -> Tungsten binding cofactor + Copper + H2O + AMP  (cytoplasm)
   Genes: G_WP_088142395__46__1

60. Tungsten bispterin cofactor synthase
   Tungsten binding cofactor + Adenylated molybdopterin -> Tungsten bispterin cofactor + Copper + AMP  (cytoplasm)
   Genes: G_WP_088142395__46__1

61. Pyridoxine 5'-phosphate synthase
   NAD+ + O-Phospho-4-hydroxy-L-threonine + 1-deoxy-D-xylulose 5-phosphate -> H+ + Phosphate + Pyridoxine 5'-phosphate + 2 H2O + NADH + CO2  (cytoplasm)
   Genes: G_WP_088139297__46__1 and G_WP_088141588__46__1

62. Pyridoxine 5'-phosphate oxidase (anaerboic
   NAD+ + Pyridoxine 5'-phosphate -> Pyridoxal 5'-phosphate + H+ + NADH  (cytoplasm)

63. Pyridoxine 5'-phosphate oxidase, EC 1.4.3.5
   O2 + Pyridoxine 5'-phosphate -> Pyridoxal 5'-phosphate + Hydrogen peroxide  (cytoplasm)
   Genes: G_WP_088138487__46__1

64. Pyridoxine 5-phosphate phosphatase, EC 3.1.3.74
   Pyridoxine 5'-phosphate + H2O -> Pyridoxine + Phosphate  (cytoplasm)
   Genes: G_WP_088143220__46__1

65. 1-deoxy-D-xylulose reductoisomerase, EC 1.1.1.267
   H+ + 1-deoxy-D-xylulose 5-phosphate + NADPH -> 2-C-methyl-D-erythritol 4-phosphate + NADP+  (cytoplasm)
   Genes: G_WP_088140173__46__1

66. 2-C-methyl-D-erythritol 4-phosphate cytidylyltransferase, EC 2.7.7.60
   H+ + CTP + 2-C-methyl-D-erythritol 4-phosphate -> 4-(cytidine 5'-diphospho)-2-C-methyl-D-erythritol + Diphosphate  (cytoplasm)
   Genes: G_WP_059374938__46__1

67. 4-(cytidine 5'-diphospho)-2-C-methyl-D-erythritol kinase, EC 2.7.1.148
   4-(cytidine 5'-diphospho)-2-C-methyl-D-erythritol + ATP -> H+ + 2-phospho-4-(cytidine 5'-diphospho)-2-C-methyl-D-erythritol + ADP  (cytoplasm)
   Genes: G_WP_088142615__46__1

68. 2-C-methyl-D-erythritol 2,4-cyclodiphosphate synthase, EC 4.6.1.12
   2-phospho-4-(cytidine 5'-diphospho)-2-C-methyl-D-erythritol -> 2-C-methyl-D-erythritol 2,4-cyclodiphosphate + CMP  (cytoplasm)
   Genes: G_WP_088138991__46__1

69. 2C-methyl-D-erythritol 2,4 cyclodiphosphate dehydratase
   2 Flavodoxin reduced + H+ + 2-C-methyl-D-erythritol 2,4-cyclodiphosphate -> H2O + 2 Flavodoxin semi oxidized + 1-hydroxy-2-methyl-2-(E)-butenyl 4-diphosphate  (cytoplasm)
   Genes: G_WP_088139583__46__1

70. 1-hydroxy-2-methyl-2-(E)-butenyl 4-diphosphate reductase (dmpp), EC 1.17.1.2
   H+ + 1-hydroxy-2-methyl-2-(E)-butenyl 4-diphosphate + NADH -> NAD+ + H2O + Dimethylallyl diphosphate  (cytoplasm)
   Genes: G_WP_088139246__46__1

71. Dimethylallyltranstransferase, EC 2.5.1.1
   Isopentenyl diphosphate + Dimethylallyl diphosphate -> Geranyl diphosphate + Diphosphate  (cytoplasm)
   Genes: G_WP_088139288__46__1 or G_WP_088143216__46__1

72. Geranyltranstransferase, EC 2.5.1.10
   Geranyl diphosphate + Isopentenyl diphosphate -> Diphosphate + Farnesyl diphosphate  (cytoplasm)
   Genes: G_WP_088139288__46__1

73. Undecaprenyl diphosphate synthase, EC 2.5.1.31
   Farnesyl diphosphate + 8 Isopentenyl diphosphate -> 8 Diphosphate + Undecaprenyl diphosphate  (cytoplasm)
   Genes: G_WP_088140171__46__1

74. Octaprenyl pyrophosphate synthase, EC 2.5.1.90
   Farnesyl diphosphate + 5 Isopentenyl diphosphate -> All-trans-Octaprenyl diphosphate + 5 Diphosphate  (cytoplasm)
   Genes: G_WP_088143216__46__1

75. Hydroxybenzoate octaprenyltransferase, EC 2.5.1.39
   4-Hydroxybenzoate + All-trans-Octaprenyl diphosphate -> Diphosphate + 3-Octaprenyl-4-hydroxybenzoate  (cytoplasm)
   Genes: G_WP_088143487__46__1

76. Octaprenyl-hydroxybenzoate decarboxylase, EC 4.1.1.98
   H+ + 3-Octaprenyl-4-hydroxybenzoate -> 2-Octaprenylphenol + CO2  (cytoplasm)
   Genes: G_WP_088142288__46__1

77. 2-Octaprenylphenol hydroxylase (anaerobic)
   NAD+ + 2 ATP + 2-Octaprenylphenol + 3 H2O -> 3 H+ + 2 ADP + 2 Phosphate + 2-Octaprenyl-6-hydroxyphenol + NADH  (cytoplasm)

78. 2-octaprenyl-6-hydroxyphenol methylase, EC 2.1.1.222
   S-Adenosyl-L-methionine + 2-Octaprenyl-6-hydroxyphenol -> H+ + S-Adenosyl-L-homocysteine + 2-Octaprenyl-6-methoxyphenol  (cytoplasm)
   Genes: G_WP_088139173__46__1

79. 2-octaprenyl-6-methoxyphenol hydroxylase (NADPH)
   H+ + O2 + 2-Octaprenyl-6-methoxyphenol + NADPH -> NADP+ + H2O + 2-Octaprenyl-6-methoxy-1,4-benzoquinol  (cytoplasm)

80. 2-Octaprenyl-6-methoxy-benzoquinol methylase, EC 2.1.1.201
   S-Adenosyl-L-methionine + 2-Octaprenyl-6-methoxy-1,4-benzoquinol -> H+ + S-Adenosyl-L-homocysteine + 2-Octaprenyl-3-methyl-6-methoxy- 1,4-benzoquinol  (cytoplasm)
   Genes: G_WP_013391251__46__1

81. 2-Octaprenyl-3-methyl-6-methoxy-1,4-benzoquinol hydroxylase (NADPHl)
   H+ + O2 + NADPH + 2-Octaprenyl-3-methyl-6-methoxy- 1,4-benzoquinol -> NADP+ + 2-Octaprenyl-3-methyl-5-hydroxy-6-methoxy-1,4-benzoquinol + H2O  (cytoplasm)
   Genes: G_WP_088137980__46__1

82. 3-Dimethylubiquinonol 3-methyltransferase, EC 2.1.1.64
   S-Adenosyl-L-methionine + 2-Octaprenyl-3-methyl-5-hydroxy-6-methoxy-1,4-benzoquinol -> H+ + Ubiquinol-8 + S-Adenosyl-L-homocysteine  (cytoplasm)
   Genes: G_WP_088139173__46__1

83. 2-Octaprenylphenol hydroxylase (NADPH)
   H+ + O2 + 2-Octaprenylphenol + NADPH -> NADP+ + H2O + 2-Octaprenyl-6-hydroxyphenol  (cytoplasm)
   Genes: G_WP_088137980__46__1

84. 1-hydroxy-2-methyl-2-(E)-butenyl 4-diphosphate reductase (ipdp), EC 1.17.1.2
   H+ + 1-hydroxy-2-methyl-2-(E)-butenyl 4-diphosphate + NADH -> NAD+ + H2O + Isopentenyl diphosphate  (cytoplasm)
   Genes: G_WP_088139246__46__1

85. GTP cyclohydrolase II (25drapp), EC 3.5.4.25
   3 H2O + GTP -> 2 H+ + Diphosphate + Formate + 2,5-Diamino-6-(ribosylamino)-4-(3H)-pyrimidinone 5'-phosphate  (cytoplasm)
   Genes: G_WP_088142632__46__1

86. Diaminohydroxyphosphoribosylaminopryrimidine deaminase (25drapp), EC 3.5.4.26
   H+ + H2O + 2,5-Diamino-6-(ribosylamino)-4-(3H)-pyrimidinone 5'-phosphate -> 5-Amino-6-(5'-phosphoribosylamino)uracil + Ammonium  (cytoplasm)
   Genes: G_WP_373557758__46__1

87. 5-amino-6-(5-phosphoribosylamino)uracil reductase, EC 1.1.1.193
   H+ + 5-Amino-6-(5'-phosphoribosylamino)uracil + NADPH -> NADP+ + 5-Amino-6-(5'-phosphoribitylamino)uracil  (cytoplasm)
   Genes: G_WP_373557758__46__1

88. Pyrimidine phosphatase, EC 3.1.3.104, 3.1.3.-
   H2O + 5-Amino-6-(5'-phosphoribitylamino)uracil -> Phosphate + 4-(1-D-Ribitylamino)-5-aminouracil  (cytoplasm)

89. FAD reductase, EC 1.5.1.37, 1.5.1.36, 1.5.1.45
   H+ + NADH + FAD -> FADH2 + NAD+  (cytoplasm)
   Genes: G_WP_088139549__46__1

90. 1-Deoxy-D-xylulose kinase, EC 2.7.1
   1-deoxy-D-xylulose + ATP -> H+ + ADP + 1-deoxy-D-xylulose 5-phosphate  (cytoplasm)
   Genes: G_WP_088138181__46__1

91. GTP cyclohydrolase I, EC 3.5.4.16
   H2O + GTP -> H+ + 2-Amino-4-hydroxy-6-(erythro-1,2,3-trihydroxypropyl)dihydropteridine triphosphate + Formate  (cytoplasm)
   Genes: G_WP_088139290__46__1 or G_WP_088139290__46__1 or G_WP_088140255__46__1

92. Dihydroneopterin triphosphate pyrophosphatase, EC 3.6.1.67
   H2O + 2-Amino-4-hydroxy-6-(erythro-1,2,3-trihydroxypropyl)dihydropteridine triphosphate -> H+ + Dihydroneopterin monophosphate + Diphosphate  (cytoplasm)
   Genes: G_WP_088138204__46__1

93. Dihydroneopterin monophosphate dephosphorylase, EC 3.6.1.-
   Dihydroneopterin monophosphate + H2O -> Phosphate + Dihydroneopterin  (cytoplasm)

94. Dihydroneopterin epimerase
   Dihydroneopterin <-> Dihydromonapterin  (cytoplasm)
   Genes: G_WP_008164827__46__1

95. Dihydroneopterin aldolase reversible, EC 4.1.2.25
   Dihydroneopterin <-> 6-hydroxymethyl dihydropterin + Glycolaldehyde  (cytoplasm)
   Genes: G_WP_008164827__46__1

96. 6-hydroxymethyl-dihydropterin pyrophosphokinase, EC 2.7.6.3
   ATP + 6-hydroxymethyl dihydropterin -> H+ + 6-hydroxymethyl-dihydropterin pyrophosphate + AMP  (cytoplasm)

97. Dihydropteroate synthase, EC 2.5.1.15
   6-hydroxymethyl-dihydropterin pyrophosphate + 4-Aminobenzoate -> Diphosphate + Dihydropteroate  (cytoplasm)
   Genes: G_WP_088142201__46__1

98. Dihydrofolate synthase, EC 6.3.2.12, 6.3.2.17
   ATP + L-Glutamate + Dihydropteroate -> H+ + ADP + Phosphate + 7,8-Dihydrofolate  (cytoplasm)
   Genes: G_WP_088140157__46__1

99. Dihydrofolate reductase, EC 1.5.1.3
   H+ + NADPH + 7,8-Dihydrofolate <-> 5,6,7,8-Tetrahydrofolate + NADP+  (cytoplasm)
   Genes: G_WP_088142586__46__1

100. 6-carboxy-5,6,7,8-tetrahydropterin synthase, EC 4.1.2.50
   H2O + 2-Amino-4-hydroxy-6-(erythro-1,2,3-trihydroxypropyl)dihydropteridine triphosphate -> H+ + Inorganic triphosphate + 6-carboxy-5,6,7,8-tetrahydropterin + Acetaldehyde  (cytoplasm)
   Genes: G_WP_013394146__46__1

101. 7-deaza-7-carboxyguanine synthase, EC 4.3.99.3
   H+ + 6-carboxy-5,6,7,8-tetrahydropterin -> Ammonium + 7-deaza-7-carboxyguanine  (cytoplasm)
   Genes: G_WP_088140824__46__1

102. 7-cyano-7-carbaguanine synthase, EC 6.3.4.20
   Ammonium + ATP + 7-deaza-7-carboxyguanine -> 7-cyano-7-carbaguanine + H+ + ADP + Phosphate + H2O  (cytoplasm)
   Genes: G_WP_088143195__46__1

103. 7-cyano-7-deazaguanine reductase, EC 1.7.1.13
   7-cyano-7-carbaguanine + 3 H+ + 2 NADPH -> 7-aminomethyl-7-deazaguanine + 2 NADP+  (cytoplasm)
   Genes: G_WP_088141668__46__1

104. Erythrose 4-phosphate dehydrogenase, EC 1.2.1.72
   NAD+ + D-Erythrose 4-phosphate + H2O <-> 2 H+ + NADH + 4-Phospho-D-erythronate  (cytoplasm)
   Genes: G_WP_013395726__46__1

105. Erythronate 4-phosphate (4per) dehydrogenase, EC 1.1.1.290
   NAD+ + 4-Phospho-D-erythronate <-> H+ + 2-Oxo-3-hydroxy-4-phosphobutanoate + NADH  (cytoplasm)
   Genes: G_WP_088137982__46__1 or G_WP_088138106__46__1 or G_WP_088138089__46__1 or G_WP_059373023__46__1 or G_WP_088140605__46__1 or G_WP_088141383__46__1 or G_WP_179215110__46__1

106. O-Phospho-4-hydroxy-L-threonine:2-oxoglutarate aminotransferase, EC 2.6.1.52
   2-Oxo-3-hydroxy-4-phosphobutanoate + L-Glutamate <-> 2-Oxoglutarate + O-Phospho-4-hydroxy-L-threonine  (cytoplasm)
   Genes: G_WP_165867895__46__1

107. SUF [4Fe-4S] Transfer
   4 H+ + SufBCD with bound [4Fe-4S] cluster -> SufBCD scaffold complex + [4Fe-4S] iron-sulfur cluster  (cytoplasm)
   Genes: G_WP_013394595__46__1

108. 4-Hydroxy-L-threonine kinase, EC 2.7.1
   ATP + 4-Hydroxy-L-threonine -> H+ + ADP + O-Phospho-4-hydroxy-L-threonine  (cytoplasm)

109. 4-amino-2-methyl-5-phosphomethylpyrimidine synthetase
   NAD+ + 5-amino-1-(5-phospho-D-ribosyl)imidazole + H2O -> 3 H+ + 4-Amino-2-methyl-5-phosphomethylpyrimidine + NADH + 2 Formate  (cytoplasm)
   Genes: G_WP_088143209__46__1

110. Chorismate pyruvate lyase, EC 4.1.3.40
   Chorismate -> 4-Hydroxybenzoate + Pyruvate  (cytoplasm)
   Genes: G_WP_088140064__46__1

111. GDP diphosphokinase, EC 2.7.6.5
   ATP + GDP -> H+ + Guanosine 3',5'-bis(diphosphate) + AMP  (cytoplasm)
   Genes: G_WP_088139027__46__1

112. Guanosine-3',5'-bis(diphosphate) 3'-diphosphatase, EC 3.1.7.2
   H2O + Guanosine 3',5'-bis(diphosphate) -> GDP + Diphosphate  (cytoplasm)
   Genes: G_WP_088140697__46__1

113. GTP diphosphokinase, EC 2.7.6.5
   ATP + GTP -> H+ + Guanosine 3'-diphosphate 5'-triphosphate + AMP  (cytoplasm)
   Genes: G_WP_088139027__46__1

114. Guanosine-5'-triphosphate,3'-diphosphate diphosphatase, EC 3.6.1.40, 3.6.1.11
   Guanosine 3'-diphosphate 5'-triphosphate + H2O -> H+ + Phosphate + Guanosine 3',5'-bis(diphosphate)  (cytoplasm)
   Genes: G_WP_088142204__46__1 or G_WP_088142204__46__1

115. Guanosine 3'-diphosphate 5'-triphosphate 3'-diphosphatase, EC 3.1.7.2
   Guanosine 3'-diphosphate 5'-triphosphate + H2O -> Diphosphate + GTP  (cytoplasm)
   Genes: G_WP_088140697__46__1

116. Lipoate-ATP adenylate transferase, EC 6.3.1.20, 2.7.7.63
   ATP + Lipoate -> Diphosphate + Lipoyl-AMP  (cytoplasm)
   Genes: G_WP_088140218__46__1

117. Thiamine kinase, EC 2.7.1.89
   ATP + Thiamin -> H+ + ADP + Thiamin monophosphate  (cytoplasm)
   Genes: G_WP_088138215__46__1

118. Aspartate 1-decarboxylase, EC 4.1.1.15, 4.1.1.11
   H+ + L-Aspartate -> Beta-Alanine + CO2  (cytoplasm)
   Genes: G_WP_088139547__46__1

119. Pantothenate synthase, EC 6.3.2.1
   Beta-Alanine + ATP + (R)-Pantoate -> H+ + (R)-Pantothenate + Diphosphate + AMP  (cytoplasm)
   Genes: G_WP_088138185__46__1

120. Pantothenate kinase, EC 2.7.1.33
   (R)-Pantothenate + ATP -> H+ + ADP + D-4'-Phosphopantothenate  (cytoplasm)
   Genes: G_WP_088143397__46__1

121. Phosphopantothenate-cysteine ligase, EC 6.3.2.5
   CTP + L-Cysteine + D-4'-Phosphopantothenate -> H+ + Diphosphate + CMP + N-((R)-4-Phosphopantothenoyl)-L-cysteine  (cytoplasm)
   Genes: G_WP_088141147__46__1

122. Phosphopantothenoylcysteine decarboxylase, EC 4.1.1.36
   H+ + N-((R)-4-Phosphopantothenoyl)-L-cysteine -> Pantetheine 4'-phosphate + CO2  (cytoplasm)
   Genes: G_WP_088141147__46__1

123. Pantetheine-phosphate adenylyltransferase, EC 2.7.7.3
   H+ + Pantetheine 4'-phosphate + ATP -> Diphosphate + Dephospho-CoA  (cytoplasm)
   Genes: G_WP_013396175__46__1

124. Dephospho-CoA kinase, EC 2.7.1.24
   ATP + Dephospho-CoA -> H+ + ADP + CoA  (cytoplasm)
   Genes: G_WP_088138189__46__1

125. 4-amino-4-deoxychorismate synthase, EC 2.6.1.85
   Chorismate + L-Glutamine -> L-Glutamate + 4-amino-4-deoxychorismate  (cytoplasm)
   Genes: G_WP_088143833__46__1 and G_WP_088138480__46__1

126. 4-aminobenzoate synthase, EC 4.1.3.38
   4-amino-4-deoxychorismate -> H+ + Pyruvate + 4-Aminobenzoate  (cytoplasm)
   Genes: G_WP_088138481__46__1

127. P-aminobenzoyl-glutamate hydrolase
   H2O + 4-aminobenzoyl-glutamate <-> L-Glutamate + 4-Aminobenzoate  (cytoplasm)
   Genes: G_WP_088139269__46__1

128. Gamma-glutamylcysteine synthetase, EC 6.3.2.2
   L-Cysteine + ATP + L-Glutamate -> H+ + ADP + Phosphate + Gamma-L-Glutamyl-L-cysteine  (cytoplasm)
   Genes: G_WP_088138111__46__1

129. Glutathione synthetase, EC 6.3.2.3
   ATP + Glycine + Gamma-L-Glutamyl-L-cysteine -> H+ + Reduced glutathione + ADP + Phosphate  (cytoplasm)
   Genes: G_WP_088139709__46__1

130. Glutamyl-tRNA synthetase, EC 6.1.1.17, 6.1.1.24
   ATP + L-Glutamate + TRNA (Glu) -> L-Glutamyl-tRNA(Glu) + Diphosphate + AMP  (cytoplasm)
   Genes: G_WP_088138267__46__1

131. Glutamyl-tRNA reductase, EC 1.2.1.70
   H+ + L-Glutamyl-tRNA(Glu) + NADPH -> L-Glutamate 1-semialdehyde + NADP+ + TRNA (Glu)  (cytoplasm)
   Genes: G_WP_042796220__46__1

132. Glutamate-1-semialdehyde aminotransferase, EC 5.4.3.8
   L-Glutamate 1-semialdehyde <-> 5-Amino-4-oxopentanoate  (cytoplasm)
   Genes: G_WP_088138217__46__1

133. Porphobilinogen synthase, EC 4.2.1.24
   2 5-Amino-4-oxopentanoate -> H+ + 2 H2O + Porphobilinogen  (cytoplasm)
   Genes: G_WP_088143459__46__1

134. Hydroxymethylbilane synthase, EC 2.5.1.61, 4.3.1.8
   H2O + 4 Porphobilinogen -> 4 Ammonium + Hydroxymethylbilane  (cytoplasm)
   Genes: G_WP_088139322__46__1

135. Uroporphyrinogen-III synthase, EC 4.2.1.75
   Hydroxymethylbilane -> Uroporphyrinogen III + H2O  (cytoplasm)

136. Uroporphyrinogen methyltransferase, EC 2.1.1.107
   2 S-Adenosyl-L-methionine + Uroporphyrinogen III -> H+ + Dihydrosirohydrochlorin + 2 S-Adenosyl-L-homocysteine  (cytoplasm)
   Genes: G_WP_088142278__46__1 or G_WP_088139324__46__1

137. Sirohydrochlorin dehydrogenase (NAD), EC 1.3.1.76
   NAD+ + Dihydrosirohydrochlorin -> H+ + Sirohydrochlorin + NADH  (cytoplasm)
   Genes: G_WP_088142278__46__1

138. Uroporphyrinogen decarboxylase (uroporphyrinogen III), EC 4.1.1.37
   4 H+ + Uroporphyrinogen III -> Coproporphyrinogen III + 4 CO2  (cytoplasm)
   Genes: G_WP_054455182__46__1

139. Oxygen Independent coproporphyrinogen-III oxidase, EC 1.3.98.3, 1.3.99.22
   2 S-Adenosyl-L-methionine + Coproporphyrinogen III -> 2 L-Methionine + 2 5'-Deoxyadenosine + Protoporphyrinogen IX + 2 CO2  (cytoplasm)
   Genes: G_WP_088139706__46__1

140. Protoporphyrinogen oxidase (aerobic), EC 1.3.3.4
   1.5 O2 + Protoporphyrinogen IX -> Protoporphyrin + 3 H2O  (cytoplasm)
   Genes: G_WP_088141404__46__1

141. Protoporphyrinogen oxidase (anaerobic), EC 1.3.3.4
   3 Fumarate + Protoporphyrinogen IX -> Protoporphyrin + 3 Succinate  (cytoplasm)

142. Coproporphyrinogen oxidase (O2 required), EC 1.3.3.3
   2 H+ + O2 + Coproporphyrinogen III -> 2 H2O + Protoporphyrinogen IX + 2 CO2  (cytoplasm)
   Genes: G_WP_088139484__46__1

143. NAD diphosphatase, EC 3.6.1.22, 3.6.1.9
   NAD+ + H2O -> 2 H+ + NMN + AMP  (cytoplasm)
   Genes: G_WP_088138998__46__1

144. Nicotinamide-nucleotide amidase, EC 3.5.1.42
   H2O + NMN -> Ammonium + Nicotinate D-ribonucleotide  (cytoplasm)
   Genes: G_WP_088142636__46__1

145. Glutathione hydralase (periplasmic), EC 3.4.19.13
   H2O + Reduced glutathione -> Cys Gly + L-Glutamate  (periplasm)
   Genes: G_WP_088138496__46__1

146. Cyclic pyranopterin monophosphate synthase, EC 4.1.99.18
   H2O + GTP -> Cyclic pyranopterin monophosphate + Diphosphate  (cytoplasm)
   Genes: G_WP_088140400__46__1 and G_WP_042794830__46__1

147. Tyrosine lyase, EC 4.1.99.19
   L-Tyrosine + S-Adenosyl-L-methionine + NADPH -> H+ + P-Cresol + L-Methionine + 5'-Deoxyadenosine + NADP+ + Dehydroglycine  (cytoplasm)
   Genes: G_WP_088138079__46__1

148. S-adenosylmethione:2-demthylmenaquinole methyltransferase (menaquinone 8), EC 2.1.1.163
   S-Adenosyl-L-methionine + 2-Demethylmenaquinol 8 -> H+ + S-Adenosyl-L-homocysteine + Menaquinol 8  (cytoplasm)
   Genes: G_WP_013391251__46__1

149. FAD reductase, EC 1.5.1.45, 1.5.1.30
   H+ + NADPH + FAD -> FADH2 + NADP+  (cytoplasm)
   Genes: G_WP_088142171__46__1

150. Adenosyl cobinamide kinase, EC 2.7.1.156
   ATP + Adenosyl cobinamide -> H+ + ADP + Adenosyl cobinamide phosphate  (cytoplasm)
   Genes: G_WP_088143448__46__1

151. Acyl-carrier protein synthase, EC 2.7.8.7
   Apoprotein + CoA -> H+ + Adenosine 3',5'-bisphosphate + Acyl carrier protein  (cytoplasm)
   Genes: G_WP_088141587__46__1

152. Nicotinamidase, EC 3.5.1.19
   Nicotinamide + H2O -> Ammonium + Nicotinate  (cytoplasm)
   Genes: G_WP_088143488__46__1

153. Nicotinic acid mononucleotide pyrophosphorylase, EC 6.3.4.21
   ATP + H2O + 5-Phospho-alpha-D-ribose 1-diphosphate + Nicotinate -> ADP + Phosphate + Diphosphate + Nicotinate D-ribonucleotide  (cytoplasm)
   Genes: G_WP_173143444__46__1

154. NAD synthase (nh3), EC 6.3.5.1, 6.3.1.5
   Ammonium + ATP + Deamino-NAD+ -> H+ + NAD+ + Diphosphate + AMP  (cytoplasm)
   Genes: G_WP_088140025__46__1

155. Lipoyl(octanoyl) transferase
   H+ + Octanoyl-ACP (n-C8:0ACP) -> Octanoate (protein bound) + Acyl carrier protein  (cytoplasm)
   Genes: G_WP_088143388__46__1

156. NADP phosphatase, EC 3.1.3.2, 3.1.3.-, 3.1.3.1
   NADP+ + H2O -> NAD+ + Phosphate  (cytoplasm)
   Genes: G_WP_088140037__46__1

157. 1,4-dihydroxy-2-napthoyl-CoA synthase
   H+ + O-Succinylbenzoyl-CoA -> H2O + 1,4-dihydroxy-2-napthoyl-CoA  (cytoplasm)
   Genes: G_WP_088139833__46__1

158. 1,4-dihydroxy-2-napthoyl-CoA thioesterase
   H2O + 1,4-dihydroxy-2-napthoyl-CoA -> H+ + 1,4-Dihydroxy-2-naphthoate + CoA  (cytoplasm)
   Genes: G_WP_088138355__46__1

159. Hydroxyethylthiazole kinase, EC 2.7.1.50
   ATP + 4-Methyl-5-(2-hydroxyethyl)-thiazole -> H+ + ADP + 4-Methyl-5-(2-phosphoethyl)-thiazole  (cytoplasm)
   Genes: G_WP_088141224__46__1

160. 3-methyl-2-oxobutanoate hydroxymethyltransferase, EC 2.1.2.11
   3-Methyl-2-oxobutanoate + 5,10-Methylenetetrahydrofolate + H2O -> 5,6,7,8-Tetrahydrofolate + 2-Dehydropantoate  (cytoplasm)
   Genes: G_WP_088143774__46__1

161. 2-dehydropantoate 2-reductase, EC 1.1.1.169
   H+ + 2-Dehydropantoate + NADPH -> NADP+ + (R)-Pantoate  (cytoplasm)
   Genes: G_WP_088143594__46__1

162. L-aspartate oxidase
   L-Aspartate + Ubiquinone-8 -> H+ + Ubiquinol-8 + Iminoaspartate  (cytoplasm)

163. Quinolinate synthase, EC 2.5.1.72
   Dihydroxyacetone phosphate + Iminoaspartate -> Quinolinate + Phosphate + 2 H2O  (cytoplasm)

164. Nicotinate-nucleotide diphosphorylase (carboxylating), EC 2.4.2.19
   2 H+ + Quinolinate + 5-Phospho-alpha-D-ribose 1-diphosphate -> Diphosphate + Nicotinate D-ribonucleotide + CO2  (cytoplasm)
   Genes: G_WP_088138310__46__1

165. Malonyl-CoA methyltransferase
   S-Adenosyl-L-methionine + Malonyl CoA -> Malonyl-CoA methyl ester + S-Adenosyl-L-homocysteine  (cytoplasm)

166. 3-Oxo-glutaryl-[ACP] methyl ester synthase
   H+ + Malonyl-CoA methyl ester + Malonyl-[acyl-carrier protein] -> 3-Oxo-glutaryl-[acyl-carrier protein] methyl ester + CoA + CO2  (cytoplasm)
   Genes: G_WP_013392225__46__1

167. 3-Oxo-glutaryl-[ACP] methyl ester reductase
   H+ + 3-Oxo-glutaryl-[acyl-carrier protein] methyl ester + NADPH -> 3-Hydroxyglutaryl-[acyl-carrier protein] methyl ester + NADP+  (cytoplasm)
   Genes: G_WP_088139046__46__1

168. 3-Oxo-glutaryl-[ACP] methyl ester dehydratase, EC 4.2.1.59
   3-Hydroxyglutaryl-[acyl-carrier protein] methyl ester -> Enoylglutaryl-[acyl-carrier protein] methyl ester + H2O  (cytoplasm)
   Genes: G_WP_008167730__46__1

169. Enoylglutaryl-[ACP] methyl ester reductase, EC 1.3.1.10
   H+ + Enoylglutaryl-[acyl-carrier protein] methyl ester + NADPH -> Glutaryl-[acyl-carrier protein] methyl ester + NADP+  (cytoplasm)
   Genes: G_WP_088142222__46__1

170. 3-Oxo-pimeloyl-[ACP] methyl ester synthase
   H+ + Glutaryl-[acyl-carrier protein] methyl ester + Malonyl-[acyl-carrier protein] -> 3-Oxo-pimeloyl-[acyl-carrier protein] methyl ester + CO2 + Acyl carrier protein  (cytoplasm)
   Genes: G_WP_013392228__46__1

171. 3-Oxo-pimeloyl-[ACP] methyl ester reductase
   H+ + 3-Oxo-pimeloyl-[acyl-carrier protein] methyl ester + NADPH -> 3-Hydroxypimeloyl-[acyl-carrier protein] methyl ester + NADP+  (cytoplasm)
   Genes: G_WP_088139046__46__1

172. 3-Oxo-pimeloyl-[ACP] methyl ester dehydratase, EC 4.2.1.59
   3-Hydroxypimeloyl-[acyl-carrier protein] methyl ester -> Enoylpimeloyl-[acyl-carrier protein] methyl ester + H2O  (cytoplasm)
   Genes: G_WP_008167730__46__1

173. Enoylpimeloyl-[ACP] methyl ester reductase, EC 1.3.1.10
   H+ + Enoylpimeloyl-[acyl-carrier protein] methyl ester + NADPH -> Pimeloyl-[acyl-carrier protein] methyl ester + NADP+  (cytoplasm)
   Genes: G_WP_088142222__46__1

174. Pimeloyl-[ACP] methyl ester esterase, EC 3.1.1.85
   Pimeloyl-[acyl-carrier protein] methyl ester + H2O -> Pimeloyl-[acyl-carrier protein] + Methanol  (cytoplasm)